Inositol phosphate metabolism in Enterococcus faecium E0680
Subsystem of AGORA2 Enterococcus faecium E0680, a genome-scale metabolic model of Enterococcus faecium E0680, version 2.01. It holds 3 reactions and 1 gene.

reaction | equation | compartment | EC | gene rule | PMID
Myo-Inositol 1-Phosphatase | H2O + 1D-myo-inositol 1-phosphate(2-) => myo-inositol + phosphate | cytosol | 3.1.3.25 | OGK_RS10700 | -
Myo-Inositol 3-Phosphatase | H2O + 1D-myo-inositol 3-phosphate(2-) => myo-inositol + phosphate | cytosol | 3.1.3.25 | OGK_RS10700 | -
Myo-Inositol 4-Phosphatase | H2O + 1D-myo-inositol 4-phosphate(2-) => myo-inositol + phosphate | cytosol | 3.1.3.25 | OGK_RS10700 | -